One subsystem of 1639.993 (emmamglass/PATHGENN), a genome-scale metabolic model of Listeria monocytogenes: 12 reactions and 18 genes.
The model file names no subsystems; reactions are grouped by the subsystem or pathway that their identifiers have in BiGG, VMH, KEGG or MetaCyc, so a group may be only a fragment of its pathway.
Gene identifiers with a prefix, such as lmo:lmo1620, appear to be sequence matches in KEGG and can belong to other species.

reaction | equation | compartment | EC | gene rule | PMID
N-Succinyl-LL-2,6-diaminoheptanedioate amidohydrolase | N-Succinyl-L-2,6-diaminopimelate + H2O <=> Succinate + LL-2,6-Diaminopimelate | cytosol | 3.5.1.18 | lmo:lmo1620 or lacy:A4V08_35160 or lmt:LMRG_02611 | -
DAPE | LL-2,6-Diaminopimelate <=> meso-2,6-Diaminopimelate | cytosol | 5.1.1.7 | lmt:LMRG_01167 | -
Udp-N-Acetylmuramoyl-L-Alanyl-D-Glutamate:(L)-Meso-2,6-Diaminoheptanedioate Gamma-Ligase (Adp-Forming) | UDP-N-acetylmuramoyl-L-alanyl-D-glutamate + ATP + meso-2,6-Diaminopimelate => UDP-N-acetylmuramoyl-L-alanyl-D-gamma-glutamyl-meso-2-6-diaminopimelate + ADP + Phosphate + H+ | cytosol | 6.3.2.13 | lmt:LMRG_01187 | -
UDP-N-acetylmuramoyl-L-alanyl-D-glutamyl-meso-2,6-diaminopimeloyl-D-alanyl-D-alanine synthetase | Ala-Ala + UDP-N-acetylmuramoyl-L-alanyl-D-gamma-glutamyl-meso-2-6-diaminopimelate + ATP <=> UDP-N-acetylmuramoyl-L-alanyl-D-glutamyl-6-carboxy-L-lysyl-D-alanyl- D-alanine + ADP + Phosphate + H+ | cytosol | 6.3.2.10, 6.3.2.15 | lmt:LMRG_02279 or hmo:HM1_1592 or dsf:UWK_01734 or kim:G3T16_04170 or halk:CUU95_12670 | -
DAP-decarboxylase | H+ + meso-2,6-Diaminopimelate => L-Lysine + CO2 | cytosol | 4.1.1.20 | lmn:LM5578_2153 | -
N6-Acetyl-LL-2,6-diaminoheptanedioate amidohydrolase | N-acetyl-LL-2,6-diaminopimelate + H2O <=> LL-2,6-Diaminopimelate + Acetate | cytosol | 3.5.1.47 | lmo:lmo1012 | -
Acetyl-L,L-diaminopimelate aminotransferase | N-acetyl-LL-2,6-diaminopimelate + 2-Oxoglutarate <=> L-2-Acetamido-6-oxopimelate + L-Glutamate | cytosol | 2.6.1.- | lmt:LMRG_02106 | -
2-Aminoadipic Aminotransferase | L-2-Aminoadipate + 2-Oxoglutarate <=> 2-Oxoadipate + L-Glutamate | cytosol | 2.6.1.39 | lmoe:BN418_2525 or clb:Clo1100_2190 | -
N-Succinyl-L-2,6-Diaminoheptanedioate:2-Oxoglutarate Amino-Transferase | 2-Oxoglutarate + N-Succinyl-L-2,6-diaminopimelate <=> N-Succinyl-L-2-amino-6-oxopimelate + L-Glutamate | cytosol | 2.6.1.17 | lmt:LMRG_01379 | -
Acetyl-CoA:L-2,3,4,5-tetrahydrodipicolinate N2-acetyltransferase | tetrahydrodipicolinate + H2O + Acetyl-CoA <=> L-2-Acetamido-6-oxopimelate + CoA | cytosol | 2.3.1.89 | lmo:lmo1011 | -
(S)-2,3,4,5-tetrahydropyridine-2,6-dicarboxylate:NAD(P)+ oxidoreductase | NAD + tetrahydrodipicolinate <=> Dihydrodipicolinate + NADH + H+ | cytosol | 1.3.1.26 | lmt:LMRG_01054 | -
(S)-2,3,4,5-tetrahydropyridine-2,6-dicarboxylate:NAD(P)+ oxidoreductase | NADP + tetrahydrodipicolinate <=> NADPH + H+ + Dihydrodipicolinate | cytosol | 1.3.1.26 | lmt:LMRG_01054 | -

Subsystem: Lysine biosynthesis